One subsystem of Model Exported from COBRA Toolbox (emilpaulitz/PCM), a genome-scale metabolic model of an organism or community that the file does not name: 4 reactions and 4 genes.

- Pyruvate + Aspartate 4-semialdehyde + 0.020126 prot_G00429 → H2O, water + H+, proton + (2S,4S)-4-Hydroxy-2,3,4,5-tetrahydrodipicolinate in the chloroplast. Tetrahydrodipicolinate synthase (EC 4.3.3.7), encoded by ATYo_0_2G43860. Rhea 34171, 34172; KEGG R10147; MetaNetX MNXR113514.
- H2O, water + Glutamate + H+, proton + 2,3,4,5-Tetrahydrodipicolinate + 0.614898 prot_G01022 → alpha-Ketoglutarate, 2-Oxoglutarate + Diaminopimelate in the chloroplast. DAP aminotransferase (EC 2.6.1.83), encoded by ATYo_0_4G41110. Rhea 23988, 23989; KEGG R07613; MetaNetX MNXR97144.
- H+, proton + meso-Diaminopimelate + 0.79448 prot_G00929 → CO2, carbon dioxide + Lysine in the chloroplast. DAP decarboxylase (EC 4.1.1.20), encoded by ATYo_0_3G23440. Rhea 15101, 15102; KEGG R00451; MetaNetX MNXR190874.
- H+, proton + meso-Diaminopimelate + 0.804402 prot_G01470 → CO2, carbon dioxide + Lysine in the chloroplast. DAP decarboxylase (EC 4.1.1.20), encoded by ATYo_0_5G20020. Rhea 15101, 15102; KEGG R00451; MetaNetX MNXR190874.

Subsystem: lysine synthesis